One subsystem of AGORA2 Bacillus cereus Rock4 2, a genome-scale metabolic model of Bacillus cereus Rock4 2, version 2.01: 3 reactions and 10 genes.

1. Propanoyl Coenzyme A C-Acyltransferase cytosolic
   3a,7a-Dihydroxy-5b-24-oxocholestanoyl-CoA + CoA => chenodeoxycholoyl coenzyme a + Propanoyl-CoA  (cytosol)
   Genes: WP_001084165.1

2. Palmitoyl Coenzyme A Hydrolase
   choloyl-CoA(4-) + H2O => Cholate + CoA + H+  (cytosol)
   Genes: BCERE0023_RS29335 or WP_000139776.1
   MetaNetX MNXR103558

3. Alcohol Dehydrogenase Bile Acid Biosynthesis
   NAD+ + 5beta-cholestane-3alpha,7alpha,26-triol <=> H+ + NADH + 3alpha,7alpha-dihydroxy-5beta-cholestan-26-al  (cytosol)
   Genes: WP_033667951.1 or WP_000901745.1 or BCERE0023_RS21660 or BCERE0023_RS10595 or WP_000644550.1 or WP_000645263.1 or BCERE0023_RS12570
   MetaNetX MNXR105375

Genes: WP_001084165.1, BCERE0023_RS29335, WP_000139776.1, WP_033667951.1, WP_000901745.1, BCERE0023_RS21660, BCERE0023_RS10595, WP_000644550.1, WP_000645263.1, BCERE0023_RS12570

Subsystem: Bile acid synthesis